EMBL GEMs Anaerococcus vaginalis PH9, a genome-scale metabolic model of Anaerococcus vaginalis PH9: subsystems with one or two reactions
The model file names no subsystems; reactions are grouped by the subsystem or pathway that their identifiers have in BiGG, VMH, KEGG or MetaCyc, so a group may be only a fragment of its pathway.

1. 3-oxoadipate CoA-transferase, EC 2.8.3.6
   Succinyl-CoA + 3-Oxoadipate → 3-Oxoadipyl-CoA + Succinate  (cytosol)
Subsystem: Aromatic Compounds Degradation, B Ketoadipate pathway

1. 3-oxoadipyl-CoA thiolase, EC 2.3.1.174
   CoA + 3-Oxoadipyl-CoA → Acetyl-CoA + Succinyl-CoA  (cytosol)
   Genes: WP_019115903.1
Subsystem: Benzoate degradation

1. 4 carboxy 2 hydroxymuconate 6 semialdehyde dehydrogenase, EC 1.2.1.60
   H2O + NAD+ + 2-Hydroxy-5-carboxymethylmuconate-Semialdehyde → 2 H+ + NADH + 5-Carboxymethyl-2-hydroxymuconate  (cytosol)
2. 2-hydroxyhepta-2,4-diene-1,7-dioate isomerase
   2-Hydroxyhepta-2-4-dienedioate ⇌ 2-Oxohept-3-ene-1,7-dioate  (cytosol)
   Genes: WP_019117068.1
Subsystem: Tyrosine metabolism

1. N-Acetylneuraminate pyruvate-lyase, EC 2.5.1.56
   N-Acetyl-D-mannosamine + H2O + Phosphoenolpyruvate → N-Acetylneuraminate + Phosphate  (cytosol)
Subsystem: Murein Biosynthesis

1. Acyl-CoA dehydrogenase (butanoyl-CoA), EC 1.3.99.2
   Crotonoyl-CoA + H+ + NADH → Butanoyl-CoA + NAD+  (cytosol)
   Genes: WP_019116247.1 or WP_019116644.1
2. Acyl-CoA dehydrogenase (hexanoyl-CoA), EC 1.3.1.44
   H+ + Trans-Hex-2-enoyl-CoA + NADH → Hexanoyl-CoA (n-C6:0CoA) + NAD+  (cytosol)
   Genes: WP_019116247.1 or WP_019116644.1
Subsystem: Fatty Acid Degradation

1. Acylphosphatase (2), EC 3.6.1.7
   Acetyl phosphate + H2O → Acetate + H+ + Phosphate  (cytosol)
   Genes: WP_019115934.1
Subsystem: Pyruvate Met

1. Adenylate kinase (d form)
   DAMP + DATP ⇌ 2 DADP  (cytosol)
   Genes: WP_019116566.1
2. Adenylate kinase
   CTP + DCMP ⇌ CDP + DCDP  (cytosol)
Subsystem: Nucleotides

1. 4 amino 5 hydroxymethyl 2 methylpyrimidine synthetase
   5-amino-1-(5-phospho-D-ribosyl)imidazole + H2O → 4-Amino-5-hydroxymethyl-2-methylpyrimidine + Glycolaldehyde + 0.5 O2 + Phosphate  (cytosol)
Subsystem: Coenzymes and prosthetic groups

1. AICART2, EC 6.3.4.23
   5-Amino-1-(5-Phospho-D-ribosyl)imidazole-4-carboxamide + ATP + Formate → ADP + 5-Formamido-1-(5-phospho-D-ribosyl)imidazole-4-carboxamide + Phosphate  (cytosol)
2. Gnnuc, EC 3.2.2.8
   Guanosine + H2O → Guanine + D-Ribose  (cytosol)
   Genes: WP_019117005.1
Subsystem: Purine metabolism

1. Allantoate amidinohydrolase  reversible, EC 3.5.3.4
   Allantoate + H2O ⇌ (-)-Ureidoglycolate + Urea  (cytosol)
   Genes: WP_019116864.1
2. Phosphoribosylpyrophosphate synthetase, EC 2.7.6.1
   ATP + Alpha-D-Ribose 5-phosphate ⇌ AMP + H+ + 5-Phospho-alpha-D-ribose 1-diphosphate  (cytosol)
   Genes: WP_019115827.1
Subsystem: Histidine metabolism

1. Arabinose reductase, EC 1.1.1.2, 1.1.1.21
   L-Arabinose + H+ + NADPH ⇌ NADP+ + L Arabinitol  (cytosol)
   Genes: WP_019116228.1
2. Methyl cis aconitase
   2-Methylcitrate ⇌ Methylisocitrate  (cytosol)
Subsystem: Carbohydrates and related molecules

1. Carbamate kinase, EC 2.7.2.2
   ATP + CO2 + Ammonium ⇌ ADP + Carbamoyl phosphate + 2 H+  (cytosol)
   Genes: WP_019116191.1
Subsystem: Nitrogen metabolism

1. DCMP deaminase, EC 3.5.4.12
   DCMP + H+ + H2O ⇌ DUMP + Ammonium  (cytosol)
   Genes: WP_019116285.1
2. Pyrimidine-nucleoside phosphorylase (cytosine), EC 2.4.2.2
   Cytosine + Alpha-D-Ribose 1-phosphate → Cytidine + Phosphate  (cytosol)
Subsystem: Pyrimidine metabolism

1. 2-dehydro-3-deoxy-D-gluconate transport via proton symport, reversible
   2-Dehydro-3-deoxy-D-gluconate [extracellular space] + H+ [extracellular space] ⇌ 2-Dehydro-3-deoxy-D-gluconate [cytosol] + H+ [cytosol]
   Genes: WP_019117073.1
2. D sorbitol transport in via proton symport
   H+ [extracellular space] + D-Sorbitol [extracellular space] → H+ [cytosol] + D-Sorbitol [cytosol]
Subsystem: Secondary transporters

1. GTP cyclohydrolase II
   GTP + 3 H2O → Formate + 2 H+ + Diphosphate + 2 5 Diamino 6 hydroxy 4 5 phosphoribosylamino pyrimidine  (cytosol)
   Genes: WP_019115703.1
2. Diaminohydroxyphosphoribosylaminopyrimidine deaminase
   H+ + H2O + 2 5 Diamino 6 hydroxy 4 5 phosphoribosylamino pyrimidine → 5-Amino-6-(5'-phosphoribosylamino)uracil + Ammonium  (cytosol)
Subsystem: Riboflavin metabolism

1. D Fructose 1 phosphate D glyceraldehyde 3 phosphate lyase, EC 4.1.2.13
   D-Fructose 1-phosphate ⇌ Dihydroxyacetone phosphate + D-Glyceraldehyde  (cytosol)
   Genes: WP_019116978.1 or WP_019117289.1
2. D sorbitol dehydrogenase  D fructose producing, EC 1.1.1.15
   NAD+ + D-Sorbitol → D-Fructose + H+ + NADH  (cytosol)
   Genes: WP_019116878.1
Subsystem: Fructose and mannose metabolism

1. 4-aminobutyrate/glutamate antiport
   4-Aminobutanoate [cytosol] + L-Glutamate [extracellular space] ⇌ L-Glutamate [cytosol] + 4-Aminobutanoate [extracellular space]
Subsystem: Putative Transporters

1. D-Glyceraldehyde dehydrogenase, EC 1.2.1.3
   D-Glyceraldehyde + H2O + NAD+ → (R)-Glycerate + 2 H+ + NADH  (cytosol)
   Genes: WP_019115931.1
Subsystem: Glycerolipid metabolism

1. Glycerate kinase, EC 2.7.1.31
   ATP + (R)-Glycerate → 3-Phospho-D-glycerate + ADP + H+  (cytosol)
   Genes: WP_019116962.1
Subsystem: Glyoxylate Metabolism

1. Glycolate oxidase, EC 1.1.3.15
   Glycolate + O2 → Glyoxylate + Hydrogen peroxide  (cytosol)
   Genes: WP_019116645.1
2. Serine-glyoxilate aminotransferase, EC 2.6.1.45
   Glyoxylate + L-Serine ⇌ Glycine + Hydroxypyruvate  (cytosol)
Subsystem: Glyoxylate and dicarboxylate metabolism

1. Glutathione peridoxase, EC 1.11.1.9
   2 Reduced glutathione + Hydrogen peroxide → Oxidized glutathione + 2 H2O  (cytosol)
   Genes: WP_019116784.1
Subsystem: Glutathione metabolism

1. Isocitrate dehydrogenase (NAD), EC 1.1.1.41
   Isocitrate + NAD+ ⇌ 2-Oxoglutarate + CO2 + NADH  (cytosol)
   Genes: WP_019116690.1
Subsystem: Citrate cycle (TCA cycle)

1. L-alanyl-gamma-L-glutamate peptidase, EC 3.4.13.18
   L-alanine-L-glutamate + H2O → L-Alanine + L-Glutamate  (cytosol)
   Genes: WP_019116660.1
Subsystem: Murein Recycling

1. Nicotinate-mononucleotide adenylyltransferase, EC 6.3.5.1
   ATP + Deamino-NAD+ + L-Glutamine + H2O → AMP + L-Glutamate + H+ + NAD+ + Diphosphate  (cytosol)
   Genes: WP_019116245.1
2. Purine nucleoside phosphorylase, EC 2.4.2.1
   Phosphate + N Ribosylnicotinamide C11H15N2O5 ⇌ H+ + Nicotinamide + Alpha-D-Ribose 1-phosphate  (cytosol)
   Genes: WP_019115828.1
Subsystem: NAD Metabolism

1. NAPRTase, EC 2.4.2.11
   H+ + Nicotinate + 5-Phospho-alpha-D-ribose 1-diphosphate → Nicotinate D-ribonucleotide + Diphosphate  (cytosol)
   Genes: WP_019117100.1
Subsystem: Nicotinate and nicotinamide metabolism

1. Nucleoside-triphosphatase (ATP), EC 3.6.4.9
   ATP + H2O → ADP + H+ + Phosphate  (cytosol)
   Genes: WP_019116117.1 or WP_019116918.1 or WP_019117295.1
2. ATP maintenance requirement, EC 3.6.1.15, 3.6.1.3, 3.6.1.5
   ATP + H2O → ADP + H+ + Phosphate  (cytosol)
   Genes: none (spontaneous)
Subsystem: Biomass and maintenance functions

1. NTRARz
   Nitrate + Reduced thioredoxin → H2O + Nitrite + Oxidized thioredoxin  (cytosol)
   Genes: WP_019116961.1
Subsystem: Nitrite metabolism

1. PAPSSH, EC 3.6.2.2
   H2O + 3'-Phosphoadenylyl sulfate → 2 H+ + Adenosine 3',5'-bisphosphate + Sulfate  (cytosol)
Subsystem: Sulfur metabolism

1. Propionyl-CoA carboxylase, EC 6.4.1.3
   ATP + Bicarbonate + Propanoyl-CoA → ADP + H+ + (S)-Methylmalonyl-CoA + Phosphate  (cytosol)
Subsystem: Propanoate metabolism

1. Raffinose hydrolyzing enzyme, EC 3.2.1.26
   H2O + Raffinose → D-Fructose + Melibiose  (cytosol)
   Genes: WP_019116211.1 or WP_019117222.1
Subsystem: Raffinose Metabolism

1. Succinyl-coA reductase (NADPH), EC 1.2.1.76
   H+ + NADPH + Succinyl-CoA ⇌ CoA + NADP+ + Succinic semialdehyde  (cytosol)
Subsystem: Oxidoreduction of electron transfer metabolites

1. L-threonine transport via ABC system
   ATP [cytosol] + H2O [cytosol] + L-Threonine [extracellular space] → ADP [cytosol] + H+ [cytosol] + Phosphate [cytosol] + L-Threonine [cytosol]
   Genes: WP_019115960.1 and WP_019115962.1 and WP_019115963.1 and WP_019115964.1 and WP_026064989.1
Subsystem: ATP-driven transport

1. Threonine aldolase, EC 4.1.2.5
   L-Threonine → Acetaldehyde + Glycine  (cytosol)
   Genes: WP_019117029.1
Subsystem: Glycine, serine, alanine, and threonine metabolism

1. Thioredoxin reductase (NADPH), EC 1.8.1.9
   H+ + NADPH + Oxidized thioredoxin → NADP+ + Reduced thioredoxin  (cytosol)
   Genes: WP_019115861.1 or WP_019115983.1 or WP_019116920.1 or WP_019116921.1
Subsystem: Oxidative Phosphorylation

1. Tryptophan transaminase, EC 2.6.1.27
   2-Oxoglutarate + L-Tryptophan ⇌ L-Glutamate + Indolepyruvate  (cytosol)
   Genes: WP_019116950.1
Subsystem: Tryptophan metabolism

1. UDP-N-acetyl-D-glucosamine 2-epimerase (Hydrolysis), EC 5.1.3.7
   H2O + UDP-N-acetyl-D-glucosamine → N-Acetyl-D-mannosamine + H+ + UDP  (cytosol)
   Genes: WP_019116826.1
Subsystem: Aminosugar metabolism